Taurine and hypotaurine metabolism in Geobacter uraniireducens (strain Rf4)
Subsystem of Path2Models BMID000000140962, a genome-scale metabolic model of Geobacter uraniireducens (strain Rf4). It holds 4 reactions and 17 genes.
The model assigns no subsystems; reactions are grouped by the KEGG pathway of their KEGG reaction, so a group may be only a fragment of its pathway. Arrows are two-way because the pipeline did not curate directions.

reaction | equation | compartment | EC | gene rule | PMID
L-Alanine:NAD+ oxidoreductase (deaminating) | H2O + L-alanine zwitterion + NAD(+) <=> H(+) + NADH(2-) + NH4(+) + pyruvate | intracellular | 1.4.1.1 | Gura_1607 or MetaCyc_GI6A_1628_MONOMER | -
L-glutamate:NAD+ oxidoreductase (deaminating) | H2O + NAD(+) + L-glutamate <=> H(+) + NADH(2-) + NH4(+) + 2-oxoglutarate | intracellular | 1.4.1.2, 1.4.1.3, 1.4.1.4 | Gura_0111 or Gura_0956 or Gura_2895 or Gura_2800 or Gura_0393 or Gura_2411 or Gura_2501 or Gura_3354 | -
acetyl-CoA:phosphate acetyltransferase | CoA + acetyl phosphate(2-) <=> acetyl-CoA(4-) + phosphate | intracellular | 2.3.1.8 | Gura_3395 or MetaCyc_GI6A_3443_MONOMER | -
ATP:acetate phosphotransferase | acetyl phosphate(2-) + ADP <=> acetate + ATP | intracellular | 2.7.2.1, 2.7.2.15 | Gura_2656 or Gura_3396 or MetaCyc_GI6A_401_MONOMER or MetaCyc_GI6A_2696_MONOMER or MetaCyc_GI6A_3444_MONOMER | -

Genes: Gura_1607, MetaCyc_GI6A_1628_MONOMER, Gura_0111, Gura_0956, Gura_2895, Gura_2800, Gura_0393, Gura_2411, Gura_2501, Gura_3354, Gura_3395, MetaCyc_GI6A_3443_MONOMER, Gura_2656, Gura_3396, MetaCyc_GI6A_401_MONOMER, MetaCyc_GI6A_2696_MONOMER, MetaCyc_GI6A_3444_MONOMER